One subsystem of AGORA2 Acinetobacter radioresistens DSM 6976, a genome-scale metabolic model of Acinetobacter radioresistens DSM 6976, version 2.01: 4 reactions and 6 genes.

- Biuret + H2O <=> Allophanate + Ammonium in the cytosol. biuret amidohydrolase, encoded by WP_005026415.1 or def [WP_005017251.1] or F939_RS11140 or F939_RS03245.
- Biuret + H2O + H+ <=> CO2 + Ammonium + Urea in the cytosol. Biuret amidohydrolase, encoded by F939_RS03245 or def [WP_005017251.1] or WP_005026415.1 or F939_RS11140.
- H2O + H+ + Hydroxyatrazine <=> Ethylamine + N-Isopropylammelide in the cytosol. 4-(Ethylamino)-2-hydroxy-6-(isopropylamino)-1,3,5-triazine ethylaminohydrolase, encoded by WP_005027657.1 or F939_RS14650.
- 2-Chloro-4-hydroxy-6-amino-1,3,5-triazine + H2O <=> Hydrochloric Acid + Ammelide in the cytosol. 4-(Ethylamino)-2-hydroxy-6-(isopropylamino)-1,3,5-triazine ethylaminohydrolase, encoded by WP_005027657.1 or F939_RS14650.

Genes: WP_005026415.1, def, F939_RS11140, F939_RS03245, WP_005027657.1, F939_RS14650

Subsystem: Atrazine degradation